# Glycine, serine and threonine metabolism - Geobacter sp. M18
KEGG pathway geb00260
Organism: Geobacter sp. M18 (Prokaryotes > Bacteria > Thermodesulfobacteriota > Geobacter)
The steps and any description are KEGG's general ones. This genome's genes are matched to them by orthology.
Class: Metabolism > Amino acid metabolism

Glycine cleavage system (module M00621, complete in this genome)
(1) Glycine + Lipoylprotein <=> [Protein]-S8-aminomethyldihydrolipoyllysine + CO2 (R03425, EC 1.4.4.2). Catalysed by glycine cleavage system P protein (glycine dehydrogenase) subunit 1: GM18_0489; glycine cleavage system P protein (glycine dehydrogenase) subunit 2: GM18_0490.
(2) [Protein]-S8-aminomethyldihydrolipoyllysine + Tetrahydrofolate <=> Dihydrolipoylprotein + 5,10-Methylenetetrahydrofolate + Ammonia (R04125, EC 2.1.2.10). Catalysed by glycine cleavage system T protein (aminomethyltransferase): GM18_0487.
(3) Dihydrolipoylprotein => Lipoylprotein. Dihydrolipoylprotein + NAD+ <=> Lipoylprotein + NADH + H+ (R03815, EC 1.8.1.4). Catalysed by dihydrolipoyl dehydrogenase: GM18_3645.
(4) From the substrate of step 2: Glycine + Tetrahydrofolate => Ammonia + 5,10-Methylenetetrahydrofolate. Glycine + Tetrahydrofolate + NAD+ <=> 5,10-Methylenetetrahydrofolate + Ammonia + CO2 + NADH + H+ (R01221, EC 1.4.1.27). Catalysed by glycine cleavage system P protein (glycine dehydrogenase) subunit 1: GM18_0489; glycine cleavage system P protein (glycine dehydrogenase) subunit 2: GM18_0490; dihydrolipoyl dehydrogenase: GM18_3645; glycine cleavage system T protein (aminomethyltransferase): GM18_0487; glycine cleavage system H protein: GM18_0488, GM18_1398.

Threonine biosynthesis, aspartate => homoserine => threonine (module M00018, partly present)
(1) L-Aspartate => 4-Phospho-L-aspartate. ATP + L-Aspartate <=> ADP + 4-Phospho-L-aspartate (R00480, EC 2.7.2.4). Catalysed by aspartate kinase: GM18_1122.
(2) 4-Phospho-L-aspartate => L-Aspartate 4-semialdehyde. L-Aspartate 4-semialdehyde + Orthophosphate + NADP+ <=> 4-Phospho-L-aspartate + NADPH + H+ (R02291, EC 1.2.1.11). Catalysed by aspartate-semialdehyde dehydrogenase: GM18_0809, GM18_0810.
(3) L-Aspartate 4-semialdehyde <=> L-Homoserine. L-Homoserine + NAD+ <=> L-Aspartate 4-semialdehyde + NADH + H+ (R01773, EC 1.1.1.3). Catalysed by homoserine dehydrogenase: GM18_3006. Alternatively: L-Homoserine + NADP+ <=> L-Aspartate 4-semialdehyde + NADPH + H+ (R01775, EC 1.1.1.3). Catalysed by homoserine dehydrogenase: GM18_3006.
(4) L-Homoserine => O-Phospho-L-homoserine. Reaction R01771. No gene is listed for this step.
(5) O-Phospho-L-homoserine => L-Threonine. O-Phospho-L-homoserine + H2O <=> L-Threonine + Orthophosphate (R01466, EC 4.2.3.1). Catalysed by threonine synthase: GM18_1159.

Further reactions
- Glycine <=> L-Serine. 5,10-Methylenetetrahydrofolate + Glycine + H2O <=> Tetrahydrofolate + L-Serine (R00945, EC 2.1.2.1). Catalysed by glycine hydroxymethyltransferase: GM18_3073.
- L-Serine => Pyruvate. L-Serine <=> Pyruvate + Ammonia (R00220, EC 4.3.1.19). Catalysed by threonine dehydratase: GM18_4138.
- 3-Phospho-D-glycerate <=> 3-Phosphonooxypyruvate. 3-Phospho-D-glycerate + NAD+ <=> 3-Phosphonooxypyruvate + NADH + H+ (R01513, EC 1.1.1.95). Catalysed by D-3-phosphoglycerate dehydrogenase / 2-oxoglutarate reductase: GM18_2262.
- L-Threonine <=> Glycine. L-Threonine <=> Glycine + Acetaldehyde (R00751, EC 4.1.2.48). Catalysed by threonine aldolase: GM18_0682, GM18_1732.
- Glycine <=> L-2-Amino-3-oxobutanoic acid. Acetyl-CoA + Glycine <=> CoA + L-2-Amino-3-oxobutanoic acid (R00371, EC 2.3.1.29). Catalysed by glycine C-acetyltransferase: GM18_0044, GM18_0725.
- Glycine <=> L-Allothreonine. L-Allothreonine <=> Glycine + Acetaldehyde (R06171, EC 4.1.2.48). Catalysed by threonine aldolase: GM18_0682, GM18_1732.
- L-Allothreonine => L-2-Amino-3-oxobutanoic acid. L-Allothreonine + NADP+ <=> L-2-Amino-3-oxobutanoic acid + NADPH + H+ (R10851, EC 1.1.1.381). Catalysed by 3-hydroxy acid dehydrogenase / malonic semialdehyde reductase: GM18_1968.
- L-Threonine => 2-Oxobutanoate. L-Threonine <=> 2-Oxobutanoate + Ammonia (R00996, EC 4.3.1.19). Catalysed by threonine dehydratase: GM18_4138.
- L-Threonine => L-2-Amino-3-oxobutanoic acid. L-Threonine + NAD+ <=> L-2-Amino-3-oxobutanoic acid + NADH + H+ (R01465, EC 1.1.1.103). Catalysed by threonine 3-dehydrogenase: GM18_0045.
- L-Serine => Phosphatidylserine. CDP-diacylglycerol + L-Serine <=> CMP + Phosphatidylserine (R01800, EC 2.7.8.8). Catalysed by CDP-diacylglycerol---serine O-phosphatidyltransferase: GM18_2733, GM18_2609.
- L-Serine => L-Tryptophan. L-Serine + Indoleglycerol phosphate <=> L-Tryptophan + D-Glyceraldehyde 3-phosphate + H2O (R02722, EC 4.2.1.20). Catalysed by tryptophan synthase alpha chain: GM18_3429; tryptophan synthase beta chain: GM18_3400; tryptophan synthase beta chain: GM18_2264.
- D-Glycerate <=> Hydroxypyruvate. D-Glycerate + NAD+ <=> Hydroxypyruvate + NADH + H+ (R01388, EC 1.1.1.29). Catalysed by glycerate dehydrogenase: GM18_0355, GM18_1479.
- D-Glycerate => 2-Phospho-D-glycerate. D-Glycerate + ATP <=> 2-Phospho-D-glycerate + ADP (R08572, EC 2.7.1.165). Catalysed by glycerate 2-kinase: GM18_4073.
- 2-Phospho-D-glycerate <=> 3-Phospho-D-glycerate (R01518, EC 5.4.2.11, 5.4.2.12). Catalysed by 2,3-bisphosphoglycerate-dependent phosphoglycerate mutase: GM18_0586; 2,3-bisphosphoglycerate-independent phosphoglycerate mutase: GM18_4206; 2,3-bisphosphoglycerate-independent phosphoglycerate mutase: GM18_1698.

Modules complete in this genome
- Glycine cleavage system (M00621)
